AGORA2 Bifidobacterium breve MCC 1094: Phenylalanine metabolism
Organism: Bifidobacterium breve MCC 1094
10 reactions and 10 genes.

- D-Erythrose 4-phosphate + H2O + Phosphoenolpyruvate → 2-Dehydro-3-deoxy-D-arabino-heptonate 7-phosphate + phosphate in the cytosol. 3-deoxy-D-arabino-heptulosonate 7-phosphate synthetase (EC 4.1.2.15), encoded by unknown gene and (BBM1094_RS01245 or BBM1094_RS01250) and unknown gene.
- 2-Dehydro-3-deoxy-D-arabino-heptonate 7-phosphate → 3-Dehydroquinate + phosphate in the cytosol. 3-dehydroquinate synthase (EC 4.2.3.4), encoded by BBM1094_RS02540.
- 3-Dehydroquinate → 3-Dehydroshikimate + H2O in the cytosol. 3-dehydroquinate dehydratase, irreversible (EC 4.2.1.10), encoded by BBM1094_RS02535.
- 3-Dehydroshikimate + H+ + NADPH ⇌ NADP+ + Shikimate in the cytosol. shikimate dehydrogenase (EC 1.1.1.25), encoded by BBM1094_RS02170.
- ATP + Shikimate → ADP + H+ + Shikimate 5-phosphate in the cytosol. shikimate kinase (EC 2.7.1.71), encoded by BBM1094_RS02540.
- Phosphoenolpyruvate + Shikimate 5-phosphate ⇌ 5-O-(1-Carboxyvinyl)-3-phosphoshikimate + phosphate in the cytosol. 3-phosphoshikimate 1-carboxyvinyltransferase (EC 2.5.1.19), encoded by BBM1094_RS03210.
- 5-O-(1-Carboxyvinyl)-3-phosphoshikimate → chorismate + phosphate in the cytosol. chorismate synthase (EC 4.2.3.5), encoded by BBM1094_RS02545.
- L-Arogenate + Oxaloacetate ⇌ L-aspartate + Prephenate in the cytosol. L-arogenate:2-oxoglutarate aminotransferase (EC 2.6.1.57), encoded by BBM1094_RS02185.
- H+ + Prephenate → CO2 + H2O + keto-phenylpyruvate in the cytosol. prephenate dehydratase (EC 4.2.1.51), encoded by BBM1094_RS06015.
- 2-Oxoglutarate + L-phenylalanine ⇌ L-glutamate + keto-phenylpyruvate in the cytosol. Phenylalanine Transaminase (EC 2.6.1.1, 2.6.1.42, 2.6.1.5, 2.6.1.57, 2.6.1.58, 2.6.1.9), encoded by BBM1094_RS02185 or (unknown gene and BBM1094_RS06380).